One subsystem of EMBL GEMs Oceanobacillus jeddahense S5, a genome-scale metabolic model of Oceanobacillus jeddahense S5: 7 reactions and 6 genes.
The model file names no subsystems; reactions are grouped by the subsystem or pathway that their identifiers have in BiGG, VMH, KEGG or MetaCyc, so a group may be only a fragment of its pathway.

- FADH2 + O2 + 4-Hydroxyphenylacetate → FAD + H2O + 3-4-Dihydroxyphenylacetate in the cytosol. 4 hydroxyphenylacetate 3 monooxygenase FADH2 (EC 1.14.14.9), no gene assigned.
- O2 + 3-4-Dihydroxyphenylacetate → H+ + 2-Hydroxy-5-carboxymethylmuconate-Semialdehyde in the cytosol. 3 4 dihydroxyphenylacetate 2 3 dioxygenase (EC 1.13.11.15), no gene assigned.
- H2O + NAD+ + 2-Hydroxy-5-carboxymethylmuconate-Semialdehyde → 2 H+ + NADH + 5-Carboxymethyl-2-hydroxymuconate in the cytosol. 4 carboxy 2 hydroxymuconate 6 semialdehyde dehydrogenase (EC 1.2.1.60), encoded by WP_040977996.1 or WP_074435633.1.
- 5-Carboxymethyl-2-hydroxymuconate → 5-Carboxy-2-oxohept-3-enedioate in the cytosol. 5 carboxymethyl 2 hydroxymuconate delta isomerase (EC 5.3.3.10), no gene assigned.
- H+ + 5-Carboxy-2-oxohept-3-enedioate → CO2 + 2-Hydroxyhepta-2-4-dienedioate in the cytosol. 5 carboxy 2 oxohept 3 enedioate decarboxylation, encoded by WP_040984448.1.
- H2O + 2-Hydroxyhepta-2-4-dienedioate → 4-Hydroxy-2-ketopimelate in the cytosol. 2hh24dd hydratase, encoded by WP_040977972.1 or WP_052400956.1.
- 4-Hydroxy-2-ketopimelate → Pyruvate + Succinic semialdehyde in the cytosol. 4h2kpi Lyase (EC 4.1.2.52), encoded by WP_040977970.1.

Genes: WP_040977972.1, WP_052400956.1, WP_040977970.1, WP_040977996.1, WP_074435633.1, WP_040984448.1

Subsystem: 4 hydroxyphenylacetate catabolism